One subsystem of AGORA 1.03 Anaerobiospirillum succiniciproducens DSM 640001, a genome-scale metabolic model of Anaerobiospirillum succiniciproducens DSM 640001: 23 reactions and 17 genes.

- 2 ATP + L-glutamine + H2O + Bicarbonate => 2 ADP + Carbamoyl phosphate + L-glutamate(1-) + 2 H+ + phosphate in the cytosol. Carbamoyl-Phosphate Synthase (Glutamine-Hydrolysing) (EC 6.3.5.5), encoded by g.207031.CDS.2275.
- L-aspartate(1-) + Carbamoyl phosphate => N-Carbamoyl-L-aspartate + H+ + phosphate in the cytosol. aspartate carbamoyltransferase (EC 2.1.3.2), encoded by g.207031.CDS.1137 or g.207031.CDS.1267.
- (S)-dihydroorotate + H2O <=> N-Carbamoyl-L-aspartate + H+ in the cytosol. Dihydroorotase (EC 3.5.2.3), encoded by g.207031.CDS.2163.
- ATP + L-glutamine + H2O + UTP => ADP + CTP + L-glutamate(1-) + 2 H+ + phosphate in the cytosol. CTP Synthase (Glutamine) (EC 6.3.4.2), encoded by g.207031.CDS.2275 or g.207031.CDS.1233.
- (S)-dihydroorotate + Ubiquinone-8 => Orotate + Ubiquinol-8 in the cytosol. dihydoorotic acid dehydrogenase (quinone8), encoded by g.207031.CDS.973.
- Orotate + 5-Phospho-alpha-D-ribose 1-diphosphate => Orotidine 5-phosphate + Diphosphate in the cytosol. Orotidine-5-phosphate pyrophosphate phosphoribosyltransferase, encoded by g.207031.CDS.2358 or g.207031.CDS.898.
- H+ + Orotidine 5-phosphate => CO2 + UMP in the cytosol. Orotidine-5-Phosphate Decarboxylase (EC 4.1.1.23), encoded by g.207031.CDS.1052.
- (S)-dihydroorotate + Menaquinone 8 => Menaquinol 8 + Orotate in the cytosol. dihydroorotic acid (menaquinone-8), encoded by g.207031.CDS.973.
- ATP + Uridine => ADP + H+ + UMP in the cytosol. Uridine Kinase (ATP:Uridine) (EC 2.7.1.213, 2.7.1.48), encoded by g.207031.CDS.1439.
- Cytidine + dCTP => CMP + dCDP + H+ in the cytosol. cytidine kinase (dCTP:Cytidine), encoded by g.207031.CDS.1439.
- Cytidine + dUTP => CMP + dUDP + H+ in the cytosol. cytidine kinase (dUTP:Cytidine), encoded by g.207031.CDS.1439.
- Cytidine + dATP => CMP + dADP + H+ in the cytosol. cytidine kinase (dATP:Cytidine), encoded by g.207031.CDS.1439.
- Cytidine + dGTP => CMP + dGDP + H+ in the cytosol. cytidine kinase (dGTP:Cytidine), encoded by g.207031.CDS.1439.
- Cytidine + dTTP => CMP + dTDP + H+ in the cytosol. cytidine kinase (dTTP:Cytidine), encoded by g.207031.CDS.1439.
- GTP + Uridine => GDP + H+ + UMP in the cytosol. uridine kinase (GTP:Uridine) (EC 2.7.1.48), encoded by g.207031.CDS.1439.
- ITP(3-) + Uridine => H+ + IDP(3-) + UMP in the cytosol. Urik3 (EC 2.7.1.48), encoded by g.207031.CDS.1439.
- Uridine + UTP => H+ + UDP + UMP in the cytosol. uridine kinase (UTP:Uridine), encoded by g.207031.CDS.1439.
- dCTP + Uridine => dCDP + H+ + UMP in the cytosol. uridine kinase (dCTP:Uridine), encoded by g.207031.CDS.1439.
- dUTP + Uridine => dUDP + H+ + UMP in the cytosol. uridine kinase (dUTP:Uridine), encoded by g.207031.CDS.1439.
- dATP + Uridine => dADP + H+ + UMP in the cytosol. uridine kinase (dATP:Uridine), encoded by g.207031.CDS.1439.
- dGTP + Uridine => dGDP + H+ + UMP in the cytosol. uridine kinase (dGTP:Uridine), encoded by g.207031.CDS.1439.
- dTTP + Uridine => dTDP + H+ + UMP in the cytosol. uridine kinase (dTTP:Uridine), encoded by g.207031.CDS.1439.
- alpha-D-Ribose 5-phosphate + uracil <=> H2O + Pseudouridine 5-phosphate in the cytosol. yUMP synthetase, encoded by (g.207031.CDS.1706 and g.207031.CDS.869) or (g.207031.CDS.2062 and g.207031.CDS.1953 and unknown gene and g.207031.CDS.1659 and g.207031.CDS.1017 and g.207031.CDS.1316).

Genes: g.207031.CDS.1137, g.207031.CDS.1267, g.207031.CDS.2275, g.207031.CDS.1233, g.207031.CDS.973, g.207031.CDS.2163, g.207031.CDS.1052, g.207031.CDS.2358, g.207031.CDS.898, g.207031.CDS.1439, g.207031.CDS.1706, g.207031.CDS.869, g.207031.CDS.2062, g.207031.CDS.1953, g.207031.CDS.1659, g.207031.CDS.1017, g.207031.CDS.1316

Subsystem: Pyrimidine synthesis